Exchange and demand reactions in Agathobaculum desmolans ATCC 43058
Subsystem of EMBL GEMs Agathobaculum desmolans ATCC 43058, a genome-scale metabolic model of Agathobaculum desmolans ATCC 43058. It holds 120 reactions.

Boundary reactions, extracellular space, both ways: D-Glucose; H2O; H+; 2-Phosphoglycolate; L-Leucine; 3 Hydroxyphenylacetic acid; 3-Methylbutanoic acid; L-Alanine; Chloride; 5-Methylthio-D-ribose; 6-Phospho-D-gluconate; L-Arabinose; Acetoacetate; Acetaldehyde; N-Acetyl-D-glucosamine; Acetate; Choline; Phosphate; Riboflavin; Adenosine; Ammonium; Adenine; L-Malate; D-Alanyl-D-alanine; D-Alanine; L-Glutamine; Glycine; L-Arginine; Cys-Gly; Maltose; D Arabinose; Fe3+; L-Lysine; Potassium; L-Proline; Methanol; Butyrate (n-C4:0); Benzoate; Calcium; 1,5-Diaminopentane; Choline sulfate; Citrate; Magnesium; Mn2+; Co2+; Zinc; Succinate; Formate; CO2; Cu2+; O2; L-Glutamate; Cytidine; 2-Dehydro-3-deoxy-D-gluconate; D-Serine; Ethanolamine; Ethanol; H2; Fe2+; Folate; D-Fructose; Glycerophosphoglycerol; D-Galactose; Galactitol; D-Glucuronate; Glycine betaine; Glycerol; Guanine; Hydrogen sulfide; Protoheme; L-Histidine; 4-Hydroxyphenylacetate; Hypoxanthine; L-Isoleucine; Indole; Myo-Inositol; L-alanine-L-glutamate; L-Lactate; Maltotetraose; D-Mannose 6-phosphate; Two linked disacharide pentapeptide murein units (uncrosslinked, middle of chain); Two disacharide linked murein units, pentapeptide crosslinked tetrapeptide (A2pm->D-ala) (middle of chain); Two disacharide linked murein units, pentapeptide corsslinked tripeptide (A2pm->A2pm) (middle of chain); Three linked disacharide pentapeptide murein units (uncrosslinked, middle of chain); Three disacharide linked murein units (pentapeptide crosslinked tetrapeptide (A2pm->D-ala) tetrapeptide corsslinked tetrapeptide (A2pm->D-ala)) (middle of chain); Two disacharide linked murein units, tetrapeptide corsslinked tetrapeptide (A2pm->D-ala) (middle of chain); Three disacharide linked murein units (tetrapeptide crosslinked tetrapeptide (A2pm->D-ala) & tetrapeptide corsslinked tetrapeptide (A2pm->D-ala)) (middle of chain); Two linked disacharide pentapeptide and tetrapeptide murein units (uncrosslinked, middle of chain); Two linked disacharide tetrapeptide murein units (uncrosslinked, middle of chain); Two linked disacharide tetrapeptide and tripeptide murein units (uncrosslinked, middle of chain); Two linked disacharide pentapeptide and tripeptide murein units (uncrosslinked, middle of chain); Melibiose; Molybdate; Undecaprenyl-diphospho-N-acetylmuramoyl-(N-acetylglucosamine)-L-ala-D-glu-meso-2,6-diaminopimeloyl-D-ala-D-ala; Undecaprenyl diphosphate; Methanesulfonate; NMN; Nitrite; Nitrate; Undecaprenyl diphosphate galactose-rhamnose-mannose-abequose-acetyl; (R)-Pantothenate; Propionate (n-C3:0); Pyruvate; Sulfate; Urate; L-Valine; Raffinose; Spermidine; Urea; D-Sorbitol; Sulfur; Sucrose; Thiamin; Toluene; Undecaprenyl phosphate; Uracil; Xanthine.
Boundary reactions, cytosol, leaves the system: 5'-deoxyribose; Lipoate (protein bound); Molybdate.